# Biosynthesis of various plant secondary metabolites - Actinomyces sp. HMT897
KEGG pathway acth00999
Organism: Actinomyces sp. HMT897 (Prokaryotes > Bacteria > Actinomycetota > Actinomyces)
Projected from a reference pathway through KEGG orthologs, so not all of it need apply to this organism.
Only part of this genome's gene assignments is listed here.
Class: Metabolism > Biosynthesis of other secondary metabolites

## Reactions
- L-Methionine => S-Adenosyl-L-methionine. Orthophosphate + Diphosphate + S-Adenosyl-L-methionine <=> ATP + L-Methionine + H2O (R00177, EC 2.5.1.6). Catalysed by S-adenosylmethionine synthetase: JJJ15_00915.
- 3-Dehydroshikimate => 3,5-Dehydroshikimate. 3-Dehydroshikimate + NADP+ <=> 3,5-Dehydroshikimate + NADPH + H+ (R12885, EC 1.1.1.25). Catalysed by shikimate dehydrogenase: JJJ15_07690.
